525381.4 (emmamglass/PATHGENN): Lysine biosynthesis
Organism: Streptococcus pneumoniae TCH8431/19A
13 reactions and 13 genes.
The model file names no subsystems; reactions are grouped by the subsystem or pathway that their identifiers have in BiGG, VMH, KEGG or MetaCyc, so a group may be only a fragment of its pathway.
Identifiers like spw:SPCG_0896 are KEGG genes, often of other species, which seem to stand in for this genome's matching genes.

1. N6-(L-1,3-Dicarboxypropyl)-L-Lysine:Nad+ Oxidoreductase (L-Lysine-Forming) (rxn00510_c), EC 1.5.1.7
   Saccharopine + H2O + NAD ⇌ L-Lysine + NADH + 2-Oxoglutarate + H+  (cytosol)
   Genes: spw:SPCG_0896

2. 2-Aminoadipic Aminotransferase (rxn17384_c), EC 2.6.1.39
   L-2-Aminoadipate + 2-Oxoglutarate ⇌ 2-Oxoadipate + L-Glutamate  (cytosol)
   Genes: cthd:CDO33_18285

3. Acetyl-L,L-diaminopimelate aminotransferase (rxn03086_c), EC 2.6.1.-
   2-Oxoglutarate + N-acetyl-LL-2,6-diaminopimelate ⇌ L-2-Acetamido-6-oxopimelate + L-Glutamate  (cytosol)
   Genes: snt:SPT_0073

4. Acetyl-CoA:L-2,3,4,5-tetrahydrodipicolinate N2-acetyltransferase (rxn03030_c), EC 2.3.1.89
   H2O + Acetyl-CoA + tetrahydrodipicolinate ⇌ L-2-Acetamido-6-oxopimelate + CoA  (cytosol)

5. N-Succinyl-LL-2,6-diaminoheptanedioate amidohydrolase (rxn01973_c), EC 3.5.1.18
   N-Succinyl-L-2,6-diaminopimelate + H2O ⇌ Succinate + LL-2,6-Diaminopimelate  (cytosol)
   Genes: stc:str1127 or spn:SP_0150 or sst:SSUST3_0784

6. N6-Acetyl-LL-2,6-diaminoheptanedioate amidohydrolase (rxn01972_c), EC 3.5.1.47
   N-acetyl-LL-2,6-diaminopimelate + H2O ⇌ LL-2,6-Diaminopimelate + Acetate  (cytosol)
   Genes: snt:SPT_2105

7. LL-2,6-Diaminoheptanedioate 2-epimerase (rxn01974_c), EC 5.1.1.7
   LL-2,6-Diaminopimelate ⇌ meso-2,6-Diaminopimelate  (cytosol)

8. DAP-decarboxylase (rxn27788_c), EC 4.1.1.20
   meso-2,6-Diaminopimelate + H+ → CO2 + L-Lysine  (cytosol)
   Genes: snt:SPT_1957

9. Udp-N-Acetylmuramoyl-L-Alanyl-D-Glutamate:(L)-Meso-2,6-Diaminoheptanedioate Gamma-Ligase (Adp-Forming) (rxn02011_c), EC 6.3.2.13
   ATP + meso-2,6-Diaminopimelate + UDP-N-acetylmuramoyl-L-alanyl-D-glutamate → UDP-N-acetylmuramoyl-L-alanyl-D-gamma-glutamyl-meso-2-6-diaminopimelate + ADP + Phosphate + H+  (cytosol)

10. UDP-N-acetylmuramoyl-L-alanyl-D-glutamyl-meso-2,6-diaminopimeloyl-D-alanyl-D-alanine synthetase (rxn13914_c), EC 6.3.2.10, 6.3.2.15
   Ala-Ala + UDP-N-acetylmuramoyl-L-alanyl-D-gamma-glutamyl-meso-2-6-diaminopimelate + ATP ⇌ UDP-N-acetylmuramoyl-L-alanyl-D-glutamyl-6-carboxy-L-lysyl-D-alanyl- D-alanine + ADP + Phosphate + H+  (cytosol)
   Genes: sjj:SPJ_1565 or slac:SKTS_14590 or halk:CUU95_12670

11. Succinyl-Coa:2,3,4,5-Tetrahydropyridine-2,6-Dicarboxylate N-Succinyltransferase (rxn03031_c), EC 2.3.1.117
   Succinyl-CoA + tetrahydrodipicolinate + H2O ⇌ N-Succinyl-L-2-amino-6-oxopimelate + CoA  (cytosol)
   Genes: spnn:T308_10025

12. (S)-2,3,4,5-tetrahydropyridine-2,6-dicarboxylate:NAD(P)+ oxidoreductase (rxn27816_c), EC 1.3.1.26
   NAD + tetrahydrodipicolinate ⇌ Dihydrodipicolinate + NADH + H+  (cytosol)
   Genes: spn:SP_1555

13. (S)-2,3,4,5-tetrahydropyridine-2,6-dicarboxylate:NAD(P)+ oxidoreductase (rxn27815_c), EC 1.3.1.26
   NADP + tetrahydrodipicolinate ⇌ NADPH + H+ + Dihydrodipicolinate  (cytosol)
   Genes: spn:SP_1555

Genes: sjj:SPJ_1565, slac:SKTS_14590, halk:CUU95_12670, spw:SPCG_0896, stc:str1127, spn:SP_0150, sst:SSUST3_0784, spnn:T308_10025, snt:SPT_1957, spn:SP_1555, snt:SPT_2105, cthd:CDO33_18285, snt:SPT_0073